709_or_mb1_mdr_rdr_dp_mb2_lib_bz_fix (emmaatlls/git_repository_emma): Histidine metabolism
Organism: an organism or community that the file does not name
13 reactions and 16 genes.
The model file names no subsystems; reactions are grouped by the subsystem or pathway that their identifiers have in BiGG, VMH, KEGG or MetaCyc, so a group may be only a fragment of its pathway.

reaction | equation | compartment | EC | gene rule | PMID
Phosphoribosylpyrophosphate synthetase | ATP + Alpha-D-Ribose 5-phosphate <=> AMP + H+ + 5-Phospho-alpha-D-ribose 1-diphosphate | cytosol | 2.7.6.1 | BFONLB_05862 | -
ATP phosphoribosyltransferase | ATP + 5-Phospho-alpha-D-ribose 1-diphosphate => Diphosphate + 1-(5-Phosphoribosyl)-ATP | cytosol | 2.4.2.17 | BFONLB_04460 | -
Phosphoribosyl-ATP pyrophosphatase | H2O + 1-(5-Phosphoribosyl)-ATP => H+ + Diphosphate + 1-(5-Phosphoribosyl)-AMP | cytosol | 3.6.1.31 | BFONLB_04453 or BFONLB_04454 | -
Phosphoribosyl-AMP cyclohydrolase | H2O + 1-(5-Phosphoribosyl)-AMP => 1-(5-Phosphoribosyl)-5-[(5-phosphoribosylamino)methylideneamino]imidazole-4-carboxamide | cytosol | 3.5.4.19 | BFONLB_04453 or BFONLB_04454 | -
1-(5-phosphoribosyl)-5-[(5-phosphoribosylamino)methylideneamino)imidazole-4-carboxamide isomerase | 1-(5-Phosphoribosyl)-5-[(5-phosphoribosylamino)methylideneamino]imidazole-4-carboxamide <=> 5-[(5-phospho-1-deoxyribulos-1-ylamino)methylideneamino]-1-(5-phosphoribosyl)imidazole-4-carboxamide | cytosol | 5.3.1.16 | BFONLB_04456 | -
Imidazole-glycerol-3-phosphate synthase | L-Glutamine + 5-[(5-phospho-1-deoxyribulos-1-ylamino)methylideneamino]-1-(5-phosphoribosyl)imidazole-4-carboxamide => 5-Amino-1-(5-Phospho-D-ribosyl)imidazole-4-carboxamide + D-erythro-1-(Imidazol-4-yl)glycerol 3-phosphate + L-Glutamate + H+ | cytosol | 2.4.2.-, 4.1.3.- | BFONLB_04455 or (BFONLB_04455 and BFONLB_04457) | -
Imidazoleglycerol-phosphate dehydratase | D-erythro-1-(Imidazol-4-yl)glycerol 3-phosphate => H2O + 3-(Imidazol-4-yl)-2-oxopropyl phosphate | cytosol | 4.2.1.19 | BFONLB_04458 | -
Histidinol-phosphate transaminase | L-Glutamate + 3-(Imidazol-4-yl)-2-oxopropyl phosphate => 2-Oxoglutarate + L-Histidinol phosphate | cytosol | 2.6.1.9 | BFONLB_02956 | -
Histidinol-phosphatase | H2O + L-Histidinol phosphate => L-Histidinol + Phosphate | cytosol | 3.1.3.15 | BFONLB_04452 or BFONLB_06890 | -
Histidinol dehydrogenase | H2O + L-Histidinol + 2 NAD+ => 3 H+ + L-Histidine + 2 NADH | cytosol | 1.1.1.23 | BFONLB_04459 | -
Histidase r | L-Histidine => Ammonium + Urocanate | cytosol | 4.3.1.3 | BFONLB_02135 | -
Urocanase | H2O + Urocanate => 4-Imidazolone-5-propanoate | cytosol | 4.2.1.49 | BFONLB_02136 | -
Imidazolonepropionase | 4-Imidazolone-5-propanoate + H2O => N-Formimidoyl-L-glutamate | cytosol | 3.5.2.7 | BFONLB_06799 or BFONLB_02137 | -

Genes: BFONLB_04460, BFONLB_02135, BFONLB_04459, BFONLB_04452, BFONLB_06890, BFONLB_02956, BFONLB_04455, BFONLB_04457, BFONLB_04458, BFONLB_06799, BFONLB_02137, BFONLB_04453, BFONLB_04454, BFONLB_04456, BFONLB_05862, BFONLB_02136